Transport in Luteibacter rhizovicinus DSM 16549
Subsystem of KBase model GCF_001887595.1, a genome-scale metabolic model of Luteibacter rhizovicinus DSM 16549. It holds 45 reactions and 46 genes.
The model file names no subsystems; reactions are grouped by the subsystem or pathway that their identifiers have in BiGG, VMH, KEGG or MetaCyc, so a group may be only a fragment of its pathway.

1. ADNt2r (rxn05318_c0)
   H+ [extracellular space] + Adenosine [extracellular space] <-> H+ [cytosol] + Adenosine [cytosol]
   Genes: BJI69_RS17925

2. L-methionine R-oxide transport via ABC system (rxn05614_c0)
   H2O [cytosol] + ATP [cytosol] + L-methionine R-oxide [extracellular space] -> ADP [cytosol] + Phosphate [cytosol] + H+ [cytosol] + L-methionine R-oxide [cytosol]
   Genes: BJI69_RS16895 and BJI69_RS16900

3. Lead (Pb+2) ABC transporter (rxn10344_c0)
   H2O [cytosol] + ATP [cytosol] + Pb [cytosol] -> ADP [cytosol] + Phosphate [cytosol] + H+ [cytosol] + Pb [extracellular space]
   Genes: BJI69_RS14985 and BJI69_RS06005 and BJI69_RS15110 and BJI69_RS05530

4. glycine transport in/out via proton symport (rxn05582_c0), EC 2.A.3.1.-
   Glycine [extracellular space] + H+ [extracellular space] <-> Glycine [cytosol] + H+ [cytosol]
   Genes: BJI69_RS10680

5. deoxyuridine transport in via proton symport (rxn09685_c0)
   H+ [extracellular space] + Deoxyuridine [extracellular space] <-> H+ [cytosol] + Deoxyuridine [cytosol]
   Genes: BJI69_RS17925

6. phosphate ABC transporter permease protein (rxn11268_c0)
   PPi [cytosol] + H+ [cytosol] -> PPi [extracellular space] + H+ [extracellular space]
   Genes: BJI69_RS11780 or BJI69_RS19100

7. salicin transport via PEP:Pyr PTS (rxn05647_c0)
   Phosphoenolpyruvate [cytosol] + Salicin [extracellular space] <-> Pyruvate [cytosol] + Salicin-6P [cytosol]
   Genes: BJI69_RS11650

8. INSt2r (rxn05316_c0)
   H+ [extracellular space] + Inosine [extracellular space] <-> H+ [cytosol] + Inosine [cytosol]
   Genes: BJI69_RS17925

9. Transport of cytidine, extracellular (rxn05198_c0)
   H+ [extracellular space] + Cytidine [extracellular space] <-> H+ [cytosol] + Cytidine [cytosol]
   Genes: BJI69_RS17925

10. Transport of thymidine, extracellular (rxn05200_c0)
   H+ [extracellular space] + Thymidine [extracellular space] <-> H+ [cytosol] + Thymidine [cytosol]
   Genes: BJI69_RS17925

11. Ammonia transport via diffusion (rxn05466_c0)
   NH3 [extracellular space] <-> NH3 [cytosol]
   Genes: BJI69_RS02715

12. cytochrome oxidase bo3 (ubiquinol-8: 2.5 protons) (rxn10113_c0)
   0.5 O2 [cytosol] + 2.5 H+ [cytosol] + Ubiquinol-8 [cytosol] -> H2O [cytosol] + 2.5 H+ [extracellular space] + Ubiquinone-8 [cytosol]
   Genes: BJI69_RS06375 or BJI69_RS06365 or BJI69_RS06360 or BJI69_RS06370 or (BJI69_RS19165 and BJI69_RS09795 and BJI69_RS19170 and BJI69_RS09790) or BJI69_RS16810 or (BJI69_RS13195 and BJI69_RS13190)

13. Transport of deoxyadenosine, extracellular (rxn05317_c0)
   H+ [extracellular space] + Deoxyadenosine [extracellular space] <-> H+ [cytosol] + Deoxyadenosine [cytosol]
   Genes: BJI69_RS17925

14. Hexadecanoate transport via proton symport (rxn10162_c0)
   H+ [extracellular space] + Palmitate [extracellular space] <-> H+ [cytosol] + Palmitate [cytosol]
   Genes: BJI69_RS05350

15. Transport of deoxycytidine, extracellular (rxn05205_c0)
   H+ [extracellular space] + Deoxycytidine [extracellular space] <-> H+ [cytosol] + Deoxycytidine [cytosol]
   Genes: BJI69_RS17925

16. D-serine transport via proton symport (rxn05649_c0), EC 2.A.3.1.-
   H+ [extracellular space] + D-Serine [extracellular space] <-> H+ [cytosol] + D-Serine [cytosol]
   Genes: BJI69_RS10680

17. SERt2 (rxn05307_c0), EC 2.A.42.-.-
   L-Serine [extracellular space] + H+ [extracellular space] <-> L-Serine [cytosol] + H+ [cytosol]
   Genes: BJI69_RS10680

18. deoxyguanosine transport in via proton symport (rxn09688_c0)
   H+ [extracellular space] + Deoxyguanosine [extracellular space] <-> H+ [cytosol] + Deoxyguanosine [cytosol]
   Genes: BJI69_RS17925

19. deoxyinosine transport in via proton symport (rxn09687_c0)
   H+ [extracellular space] + Deoxyinosine [extracellular space] <-> H+ [cytosol] + Deoxyinosine [cytosol]
   Genes: BJI69_RS17925

20. ATP phosphohydrolase (vitamin B12-importing) (rxn05515_c0), EC 3.6.3.33
   H2O [cytosol] + ATP [cytosol] + Vitamin B12r [extracellular space] -> ADP [cytosol] + Phosphate [cytosol] + H+ [cytosol] + Vitamin B12r [cytosol]
   Genes: BJI69_RS06310

21. D-alanine transport via proton symport (rxn05494_c0), EC 2.A.3.1.-
   H+ [extracellular space] + D-Alanine [extracellular space] <-> H+ [cytosol] + D-Alanine [cytosol]
   Genes: BJI69_RS10680 or BJI69_RS10680

22. monosaccharide-transporting ATPase (rxn05549_c0), EC 3.6.3.17
   H2O [cytosol] + ATP [cytosol] + Thyminose [extracellular space] -> ADP [cytosol] + Phosphate [cytosol] + H+ [cytosol] + Thyminose [cytosol]
   Genes: BJI69_RS07400 and BJI69_RS07385 and BJI69_RS07395 and BJI69_RS07390 and BJI69_RS04100

23. Inorganic phosphate transporter (rxn05312_c0), EC 2.A.20.-.-
   Phosphate [cytosol] + H+ [cytosol] -> Phosphate [extracellular space] + H+ [extracellular space]
   Genes: BJI69_RS11780 or BJI69_RS19100

24. ZN2t4 (rxn05315_c0)
   Zn2+ [cytosol] + H+ [extracellular space] + K+ [extracellular space] <-> Zn2+ [extracellular space] + H+ [cytosol] + K+ [cytosol]
   Genes: BJI69_RS15585 and BJI69_RS10505

25. Proton sodium antiport (rxn05209_c0)
   H+ [cytosol] + Na+ [extracellular space] <-> H+ [extracellular space] + Na+ [cytosol]
   Genes: BJI69_RS05715 or (BJI69_RS20400 and BJI69_RS20185 and BJI69_RS05185 and BJI69_RS21110) or (BJI69_RS20400 and BJI69_RS20185 and BJI69_RS05185 and BJI69_RS21110)

26. Tetradecanoate transport via proton symport (rxn10163_c0)
   H+ [extracellular space] + Myristic acid [extracellular space] <-> H+ [cytosol] + Myristic acid [cytosol]
   Genes: BJI69_RS05350

27. cobalt transport in/out via permease (no H+) (rxn10474_c0)
   Co2+ [cytosol] <-> Co2+ [extracellular space]
   Genes: BJI69_RS13150 and BJI69_RS20540

28. Guanosine ion-coupled transport (rxn05204_c0)
   H+ [extracellular space] + Guanosine [extracellular space] <-> H+ [cytosol] + Guanosine [cytosol]
   Genes: BJI69_RS17925

29. L-methionine S-oxide transport via ABC system (rxn05613_c0)
   H2O [cytosol] + ATP [cytosol] + L-Methionine S-oxide [extracellular space] -> ADP [cytosol] + Phosphate [cytosol] + H+ [cytosol] + L-Methionine S-oxide [cytosol]
   Genes: BJI69_RS16895 and BJI69_RS16900

30. chlorideion transport out via diffusion (rxn10473_c0)
   Cl- [cytosol] <-> Cl- [extracellular space]
   Genes: BJI69_RS15610

31. cadminum transport out via antiport (rxn05517_c0)
   H+ [extracellular space] + K+ [extracellular space] + Cd2+ [cytosol] <-> H+ [cytosol] + K+ [cytosol] + Cd2+ [extracellular space]
   Genes: BJI69_RS15585 and BJI69_RS10505

32. Hypoxanthine ion-coupled transport (rxn05201_c0)
   H+ [extracellular space] + HYXN [extracellular space] <-> H+ [cytosol] + HYXN [cytosol]
   Genes: BJI69_RS20610

33. sulfate transport in via proton symport (rxn05651_c0), EC 2.A.53.-.-
   Sulfate [extracellular space] + H+ [extracellular space] <-> Sulfate [cytosol] + H+ [cytosol]
   Genes: BJI69_RS18290

34. cytochrome-c oxidase (H+/e- = 2) (rxn10043_c0), EC 1.9.3.1
   0.5 O2 [cytosol] + 6 H+ [cytosol] + 2 Cytochrome c2+ [cytosol] <-> H2O [cytosol] + 4 H+ [extracellular space] + 2 Cytochrome c3+ [cytosol]
   Genes: BJI69_RS09505 and BJI69_RS09510 and BJI69_RS09500

35. D-ribose transport out via ABC system (rxn05644_c0), EC 3.A.1.2.-
   H2O [cytosol] + ATP [cytosol] + D-Ribose [cytosol] -> ADP [cytosol] + Phosphate [cytosol] + H+ [cytosol] + D-Ribose [extracellular space]
   Genes: BJI69_RS07400 and BJI69_RS07385 and BJI69_RS07395 and BJI69_RS07390 and BJI69_RS04100

36. O2 transport via diffusion (rxn05468_c0)
   O2 [extracellular space] <-> O2 [cytosol]

37. Vitamin ABC transport (rxn05187_c0)
   H2O [cytosol] + ATP [cytosol] + Vitamin B12 [extracellular space] -> ADP [cytosol] + Phosphate [cytosol] + H+ [cytosol] + Vitamin B12 [cytosol]
   Genes: BJI69_RS06310

38. Octadecanoate transport via proton symport (rxn10161_c0)
   H+ [extracellular space] + ocdca [extracellular space] <-> H+ [cytosol] + ocdca [cytosol]
   Genes: BJI69_RS05350

39. CO2 transporter via diffusion (rxn05467_c0)
   CO2 [extracellular space] <-> CO2 [cytosol]

40. Copper transport via ABC system (rxn10481_c0)
   H2O [cytosol] + ATP [cytosol] + Cu2+ [extracellular space] -> ADP [cytosol] + Phosphate [cytosol] + Cu2+ [cytosol] + H+ [cytosol]
   Genes: BJI69_RS14985 and BJI69_RS06005 and BJI69_RS15110 and BJI69_RS05530

41. Copper-transporting ATPase (rxn05528_c0), EC 3.6.3.-, 3.6.3.4, 3.A.3.-.-
   H2O [cytosol] + ATP [cytosol] + Cu2+ [cytosol] -> ADP [cytosol] + Phosphate [cytosol] + Cu2+ [extracellular space] + H+ [cytosol]
   Genes: BJI69_RS14985 and BJI69_RS06005 and BJI69_RS15110 and BJI69_RS05530

42. Mg2+-importing ATPase (rxn10571_c0), EC 3.6.3.2, 7.2.2.m
   H2O [cytosol] + ATP [cytosol] + Mg [extracellular space] -> ADP [cytosol] + Phosphate [cytosol] + H+ [cytosol] + Mg [cytosol]

43. magnesium transport in/out via permease (no H+) (rxn05616_c0), EC 1.A.35.-.-
   Mg [cytosol] <-> Mg [extracellular space]
   Genes: BJI69_RS13150 and BJI69_RS20540

44. EX_pro_L_e (rxn10945_c0)
   L-Proline [cytosol] <-> L-Proline [extracellular space]
   Genes: BJI69_RS04220

45. L-proline transport in via proton symport (rxn05638_c0)
   H+ [extracellular space] + L-Proline [extracellular space] <-> H+ [cytosol] + L-Proline [cytosol]
   Genes: BJI69_RS04220